pcSecPichia (edkerk/pcSecYeastSpecies): Transport (part 20 of 31)
Organism: Komagataella phaffii GS115
6203 reactions and 186 genes.
The model file names no subsystems; reactions are grouped by the subsystem or pathway that their identifiers have in BiGG, VMH, KEGG or MetaCyc, so a group may be only a fragment of its pathway.

- PAS_chr3_0576_subunit [mitochondrion] => PAS_chr3_0576_subunit [cytoplasm]. export PAS_chr3_0576 subunit from m, no gene assigned.
- PAS_chr3_0578_peptide [cytoplasm] => PAS_chr3_0578_peptide [peroxisome]. Importing PAS_chr3_0578 into p, no gene assigned.
- PAS_chr3_0578_subunit [peroxisome] => PAS_chr3_0578_subunit [cytoplasm]. export PAS_chr3_0578 subunit from p, no gene assigned.
- 17 H2O [cytoplasm] + 17 ATP [cytoplasm] + PAS_chr3_0579_translocate_3 [cytoplasm] => 17 H+ [cytoplasm] + 17 Phosphate [cytoplasm] + 17 ADP [cytoplasm] + PAS_chr3_0579 [endoplasmic reticulum]. PAS_chr3_0579_Post_translation_PSTA_sec_BIP_NEFS_complex, no gene assigned.
- H2O [cytoplasm] + PAS_chr3_0579_translocate_3 [cytoplasm] => PAS_chr3_0579 [endoplasmic reticulum] + PAS_chr3_0579_sp [endoplasmic reticulum]. PAS_chr3_0579_Signal peptidase, no gene assigned.
- PAS_chr3_0579_sp [endoplasmic reticulum] => PAS_chr3_0579_sp [cytoplasm]. PAS_chr3_0579_export sp to cytosol, no gene assigned.
- 8 Ubiquitin_for_Transfer [cytoplasm] + PAS_chr3_0579_M9_misf_G5 [endoplasmic reticulum] => 8 Ubiquitin [cytoplasm] + PAS_chr3_0579_M9_misf_G6 [cytoplasm]. PAS_chr3_0579_M9_Survaliancecplx formation of misfoled protein_Yos9p_Hrd1p_Hrd3p, no gene assigned.
- PAS_chr3_0579_M9_misf_G6 [cytoplasm] => 4 N-Acetyl-D-glucosamine 1-phosphate [cytoplasm] + 14 D-Mannose [endoplasmic reticulum] + PAS_chr3_0579_misfolding [cytoplasm]. PAS chr3 0579 M9 ERAD sec Dsk2p Rad23p Png1p Uba1p complex, no gene assigned.
- PAS_chr3_0579_M8_COP_coated [endoplasmic reticulum] => PAS_chr3_0579_M8_COP_coated [cytoplasm]. PAS_chr3_0579_M8_COPII_common_ERGLA_Sec12p_Sar1p_Sec23p_Sec24p_Erv29p COPII formation, no gene assigned.
- H2O [cytoplasm] + GTP [cytoplasm] + PAS_chr3_0579_M8_COP_coated [cytoplasm] => H+ [cytoplasm] + Phosphate [cytoplasm] + GDP [cytoplasm] + PAS_chr3_0579_M8 [Golgi]. PAS_chr3_0579_M8_COPII_common_ERGLA_Ypt1p_Uso1p_Bet3p_Bet5p_Trs20p_Trs23p_Trs31p_Trs33p COPII fusion, no gene assigned.
- PAS_chr3_0579_M8_GNG_G4_mature [Golgi] => PAS_chr3_0579_folding [mitochondrion]. PAS chr3 0579 M8 GNG G4 mature transportFromGolgiToOthercompartment, no gene assigned.
- PAS_chr3_0579_folding [mitochondrion] => G3PDm_no_1_fwd_complex [cytoplasm]. G3PDm_no_1_fwd_complex_formation, no gene assigned.
- PAS_chr3_0585_peptide [cytoplasm] => PAS_chr3_0585_peptide [mitochondrion]. Importing PAS_chr3_0585 into m, no gene assigned.
- PAS_chr3_0585_subunit [mitochondrion] => PAS_chr3_0585_subunit [cytoplasm]. export PAS_chr3_0585 subunit from m, no gene assigned.
- 10 H2O [cytoplasm] + 10 ATP [cytoplasm] + PAS_chr3_0597_translocate_3 [cytoplasm] => 10 H+ [cytoplasm] + 10 Phosphate [cytoplasm] + 10 ADP [cytoplasm] + PAS_chr3_0597 [endoplasmic reticulum]. PAS_chr3_0597_Post_translation_PSTA_sec_BIP_NEFS_complex, no gene assigned.
- H2O [cytoplasm] + PAS_chr3_0597_translocate_3 [cytoplasm] => PAS_chr3_0597 [endoplasmic reticulum] + PAS_chr3_0597_sp [endoplasmic reticulum]. PAS_chr3_0597_Signal peptidase, no gene assigned.
- PAS_chr3_0597_sp [endoplasmic reticulum] => PAS_chr3_0597_sp [cytoplasm]. PAS_chr3_0597_export sp to cytosol, no gene assigned.
- 8 Ubiquitin_for_Transfer [cytoplasm] + PAS_chr3_0597_misf_G5 [endoplasmic reticulum] => 8 Ubiquitin [cytoplasm] + PAS_chr3_0597_misf_G6 [cytoplasm]. PAS_chr3_0597_ERADM_sec_Sbh1p_Sss1p_Ssh1p_Cdc48p_Ubx2p_Ufd1p_Npl4p_complex, no gene assigned.
- PAS_chr3_0597_COP_coated [endoplasmic reticulum] => PAS_chr3_0597_COP_coated [cytoplasm]. PAS_chr3_0597_COPII_common_ERGLA_Sec12p_Sar1p_Sec23p_Sec24p_Erv29p COPII formation, no gene assigned.
- H2O [cytoplasm] + GTP [cytoplasm] + PAS_chr3_0597_COP_coated [cytoplasm] => H+ [cytoplasm] + Phosphate [cytoplasm] + GDP [cytoplasm] + PAS_chr3_0597 [Golgi]. PAS_chr3_0597_COPII_common_ERGLA_Ypt1p_Uso1p_bug1p_Bet3p_Bet5p_Trs20p_Trs23p_Trs31p_Trs33p COPII fusion, no gene assigned.
- 2 H2O [cytoplasm] + 2 GTP [cytoplasm] + PAS_chr3_0597_mature [Golgi] => 2 H+ [cytoplasm] + 2 Phosphate [cytoplasm] + 2 GDP [cytoplasm] + PAS_chr3_0597_mature_COPI_G1 [cytoplasm]. PAS chr3 0597 mature GLER COPI formation Arf1p Gea2p Rer1p Erd2p Cop1p Sec26p Sec27p Sec21p Ret2p Sec28p Ret3p, no gene assigned.
- PAS_chr3_0597_mature_COPI_G1 [cytoplasm] => PAS_chr3_0597_mature [endoplasmic reticulum]. PAS chr3 0597 mature GLER COPI uncoating and fission Rer1p Ret2p Cop1p Sec27p Sec21p Bet1p, no gene assigned.
- PAS_chr3_0597_mature [endoplasmic reticulum] => PAS_chr3_0597_folding [endoplasmic reticulum membrane]. PAS_chr3_0597_mature_GLER3_final demand, no gene assigned.
- PAS_chr3_0597_folding [endoplasmic reticulum membrane] => SBPP3er_no_1_fwd_complex [cytoplasm]. SBPP3er_no_1_fwd_complex_formation, no gene assigned.
- PAS_chr3_0597_folding [endoplasmic reticulum membrane] => SBPP2er_no_1_fwd_complex [cytoplasm]. SBPP2er_no_1_fwd_complex_formation, no gene assigned.
- PAS_chr3_0597_folding [endoplasmic reticulum membrane] => SBPP1er_no_1_fwd_complex [cytoplasm]. SBPP1er_no_1_fwd_complex_formation, no gene assigned.
- 8 H2O [cytoplasm] + 8 ATP [cytoplasm] + PAS_chr3_0602_translocate_3 [cytoplasm] => 8 H+ [cytoplasm] + 8 Phosphate [cytoplasm] + 8 ADP [cytoplasm] + PAS_chr3_0602 [endoplasmic reticulum]. PAS_chr3_0602_Post_translation_PSTA_sec_BIP_NEFS_complex, no gene assigned.
- H2O [cytoplasm] + PAS_chr3_0602_translocate_3 [cytoplasm] => PAS_chr3_0602 [endoplasmic reticulum] + PAS_chr3_0602_sp [endoplasmic reticulum]. PAS_chr3_0602_Signal peptidase, no gene assigned.
- PAS_chr3_0602_sp [endoplasmic reticulum] => PAS_chr3_0602_sp [cytoplasm]. PAS_chr3_0602_export sp to cytosol, no gene assigned.
- 8 Ubiquitin_for_Transfer [cytoplasm] + PAS_chr3_0602_misf_G5 [endoplasmic reticulum] => 8 Ubiquitin [cytoplasm] + PAS_chr3_0602_misf_G6 [cytoplasm]. PAS_chr3_0602_ERADM_sec_Sbh1p_Sss1p_Ssh1p_Cdc48p_Ubx2p_Ufd1p_Npl4p_complex, no gene assigned.
- PAS_chr3_0602_COP_coated [endoplasmic reticulum] => PAS_chr3_0602_COP_coated [cytoplasm]. PAS_chr3_0602_COPII_common_ERGLA_Sec12p_Sar1p_Sec23p_Sec24p_Erv29p COPII formation, no gene assigned.
- H2O [cytoplasm] + GTP [cytoplasm] + PAS_chr3_0602_COP_coated [cytoplasm] => H+ [cytoplasm] + Phosphate [cytoplasm] + GDP [cytoplasm] + PAS_chr3_0602 [Golgi]. PAS_chr3_0602_COPII_common_ERGLA_Ypt1p_Uso1p_bug1p_Bet3p_Bet5p_Trs20p_Trs23p_Trs31p_Trs33p COPII fusion, no gene assigned.
- 2 H2O [cytoplasm] + 2 GTP [cytoplasm] + PAS_chr3_0602_mature [Golgi] => 2 H+ [cytoplasm] + 2 Phosphate [cytoplasm] + 2 GDP [cytoplasm] + PAS_chr3_0602_mature_COPI_G1 [cytoplasm]. PAS chr3 0602 mature GLER COPI formation Arf1p Gea2p Rer1p Erd2p Cop1p Sec26p Sec27p Sec21p Ret2p Sec28p Ret3p, no gene assigned.
- PAS_chr3_0602_mature_COPI_G1 [cytoplasm] => PAS_chr3_0602_mature [endoplasmic reticulum]. PAS chr3 0602 mature GLER COPI uncoating and fission Rer1p Ret2p Cop1p Sec27p Sec21p Bet1p, no gene assigned.
- PAS_chr3_0602_mature [endoplasmic reticulum] => PAS_chr3_0602_folding [endoplasmic reticulum membrane]. PAS_chr3_0602_mature_GLER3_final demand, no gene assigned.
- PAS_chr3_0602_folding [endoplasmic reticulum membrane] => FAE1_14_no_1_fwd_complex [cytoplasm]. FAE1_14_no_1_fwd_complex_formation, no gene assigned.
- PAS_chr3_0602_folding [endoplasmic reticulum membrane] => FAE1_16_no_1_fwd_complex [cytoplasm]. FAE1_16_no_1_fwd_complex_formation, no gene assigned.
- PAS_chr3_0602_folding [endoplasmic reticulum membrane] => FAE1_18_no_1_fwd_complex [cytoplasm]. FAE1_18_no_1_fwd_complex_formation, no gene assigned.
- PAS_chr3_0602_folding [endoplasmic reticulum membrane] => FAE1_20_no_1_fwd_complex [cytoplasm]. FAE1_20_no_1_fwd_complex_formation, no gene assigned.
- PAS_chr3_0602_folding [endoplasmic reticulum membrane] => FAE1_22_no_1_fwd_complex [cytoplasm]. FAE1_22_no_1_fwd_complex_formation, no gene assigned.
- PAS_chr3_0602_folding [endoplasmic reticulum membrane] => FAE1_24_no_1_fwd_complex [cytoplasm]. FAE1_24_no_1_fwd_complex_formation, no gene assigned.
- PAS_chr3_0615_peptide [cytoplasm] => PAS_chr3_0615_peptide [mitochondrion]. Importing PAS_chr3_0615 into m, no gene assigned.
- PAS_chr3_0615_subunit [mitochondrion] => PAS_chr3_0615_subunit [cytoplasm]. export PAS_chr3_0615 subunit from m, no gene assigned.
- PAS_chr3_0619_peptide [cytoplasm] => PAS_chr3_0619_peptide [mitochondrion]. Importing PAS_chr3_0619 into m, no gene assigned.
- PAS_chr3_0619_subunit [mitochondrion] => PAS_chr3_0619_subunit [cytoplasm]. export PAS_chr3_0619 subunit from m, no gene assigned.
- 9 H2O [cytoplasm] + 9 ATP [cytoplasm] + PAS_chr3_0620_translocate_3 [cytoplasm] => 9 H+ [cytoplasm] + 9 Phosphate [cytoplasm] + 9 ADP [cytoplasm] + PAS_chr3_0620 [endoplasmic reticulum]. PAS_chr3_0620_Post_translation_PSTA_sec_BIP_NEFS_complex, no gene assigned.
- H2O [cytoplasm] + PAS_chr3_0620_translocate_3 [cytoplasm] => PAS_chr3_0620 [endoplasmic reticulum] + PAS_chr3_0620_sp [endoplasmic reticulum]. PAS_chr3_0620_Signal peptidase, no gene assigned.
- PAS_chr3_0620_sp [endoplasmic reticulum] => PAS_chr3_0620_sp [cytoplasm]. PAS_chr3_0620_export sp to cytosol, no gene assigned.
- 8 Ubiquitin_for_Transfer [cytoplasm] + PAS_chr3_0620_misf_G5 [endoplasmic reticulum] => 8 Ubiquitin [cytoplasm] + PAS_chr3_0620_misf_G6 [cytoplasm]. PAS_chr3_0620_ERADM_sec_Sbh1p_Sss1p_Ssh1p_Cdc48p_Ubx2p_Ufd1p_Npl4p_complex, no gene assigned.
- PAS_chr3_0620_COP_coated [endoplasmic reticulum] => PAS_chr3_0620_COP_coated [cytoplasm]. PAS_chr3_0620_COPII_common_ERGLA_Sec12p_Sar1p_Sec23p_Sec24p_Erv29p COPII formation, no gene assigned.
- H2O [cytoplasm] + GTP [cytoplasm] + PAS_chr3_0620_COP_coated [cytoplasm] => H+ [cytoplasm] + Phosphate [cytoplasm] + GDP [cytoplasm] + PAS_chr3_0620 [Golgi]. PAS_chr3_0620_COPII_common_ERGLA_Ypt1p_Uso1p_bug1p_Bet3p_Bet5p_Trs20p_Trs23p_Trs31p_Trs33p COPII fusion, no gene assigned.
- 2 H2O [cytoplasm] + 2 GTP [cytoplasm] + PAS_chr3_0620_mature [Golgi] => 2 H+ [cytoplasm] + 2 Phosphate [cytoplasm] + 2 GDP [cytoplasm] + PAS_chr3_0620_mature_COPI_G1 [cytoplasm]. PAS chr3 0620 mature GLER COPI formation Arf1p Gea2p Rer1p Erd2p Cop1p Sec26p Sec27p Sec21p Ret2p Sec28p Ret3p, no gene assigned.
- PAS_chr3_0620_mature_COPI_G1 [cytoplasm] => PAS_chr3_0620_mature [endoplasmic reticulum]. PAS chr3 0620 mature GLER COPI uncoating and fission Rer1p Ret2p Cop1p Sec27p Sec21p Bet1p, no gene assigned.
- PAS_chr3_0620_mature [endoplasmic reticulum] => PAS_chr3_0620_folding [endoplasmic reticulum membrane]. PAS_chr3_0620_mature_GLER3_final demand, no gene assigned.
- PAS_chr3_0620_folding [endoplasmic reticulum membrane] => BMTer_no_3_fwd_complex [cytoplasm]. BMTer_no_3_fwd_complex_formation, no gene assigned.
- PAS_chr3_0620_folding [endoplasmic reticulum membrane] => GPIMTer_no_3_fwd_complex [cytoplasm]. GPIMTer_no_3_fwd_complex_formation, no gene assigned.
- PAS_chr3_0620_folding [endoplasmic reticulum membrane] => H5MTer_no_3_fwd_complex [cytoplasm]. H5MTer_no_3_fwd_complex_formation, no gene assigned.
- PAS_chr3_0620_folding [endoplasmic reticulum membrane] => H6MTer_no_3_fwd_complex [cytoplasm]. H6MTer_no_3_fwd_complex_formation, no gene assigned.
- PAS_chr3_0620_folding [endoplasmic reticulum membrane] => H6MTer_no_3_rvs_complex [cytoplasm]. H6MTer_no_3_rvs_complex_formation, no gene assigned.
- PAS_chr3_0623_peptide [cytoplasm] => PAS_chr3_0623_peptide [mitochondrion]. Importing PAS_chr3_0623 into m, no gene assigned.
- PAS_chr3_0623_subunit [mitochondrion] => PAS_chr3_0623_subunit [cytoplasm]. export PAS_chr3_0623 subunit from m, no gene assigned.
- PAS_chr3_0631_peptide [cytoplasm] => PAS_chr3_0631_peptide [mitochondrion]. Importing PAS_chr3_0631 into m, no gene assigned.
- PAS_chr3_0631_subunit [mitochondrion] => PAS_chr3_0631_subunit [cytoplasm]. export PAS_chr3_0631 subunit from m, no gene assigned.
- PAS_chr3_0647_peptide [cytoplasm] => PAS_chr3_0647_peptide [mitochondrion]. Importing PAS_chr3_0647 into m, no gene assigned.
- PAS_chr3_0647_subunit [mitochondrion] => PAS_chr3_0647_subunit [cytoplasm]. export PAS_chr3_0647 subunit from m, no gene assigned.
- 13 H2O [cytoplasm] + 13 ATP [cytoplasm] + PAS_chr3_0649_translocate_3 [cytoplasm] => 13 H+ [cytoplasm] + 13 Phosphate [cytoplasm] + 13 ADP [cytoplasm] + PAS_chr3_0649 [endoplasmic reticulum]. PAS_chr3_0649_Post_translation_PSTA_sec_BIP_NEFS_complex, no gene assigned.
- H2O [cytoplasm] + PAS_chr3_0649_translocate_3 [cytoplasm] => PAS_chr3_0649 [endoplasmic reticulum] + PAS_chr3_0649_sp [endoplasmic reticulum]. PAS_chr3_0649_Signal peptidase, no gene assigned.
- PAS_chr3_0649_sp [endoplasmic reticulum] => PAS_chr3_0649_sp [cytoplasm]. PAS_chr3_0649_export sp to cytosol, no gene assigned.
- 8 Ubiquitin_for_Transfer [cytoplasm] + PAS_chr3_0649_M9_misf_G5 [endoplasmic reticulum] => 8 Ubiquitin [cytoplasm] + PAS_chr3_0649_M9_misf_G6 [cytoplasm]. PAS_chr3_0649_M9_Survaliancecplx formation of misfoled protein_Yos9p_Hrd1p_Hrd3p, no gene assigned.
- PAS_chr3_0649_M9_misf_G6 [cytoplasm] => 2 N-Acetyl-D-glucosamine 1-phosphate [cytoplasm] + 7 D-Mannose [endoplasmic reticulum] + PAS_chr3_0649_misfolding [cytoplasm]. PAS chr3 0649 M9 ERAD sec Dsk2p Rad23p Png1p Uba1p complex, no gene assigned.
- PAS_chr3_0649_M8_COP_coated [endoplasmic reticulum] => PAS_chr3_0649_M8_COP_coated [cytoplasm]. PAS_chr3_0649_M8_COPII_common_ERGLA_Sec12p_Sar1p_Sec23p_Sec24p_Erv29p COPII formation, no gene assigned.
- H2O [cytoplasm] + GTP [cytoplasm] + PAS_chr3_0649_M8_COP_coated [cytoplasm] => H+ [cytoplasm] + Phosphate [cytoplasm] + GDP [cytoplasm] + PAS_chr3_0649_M8 [Golgi]. PAS_chr3_0649_M8_COPII_common_ERGLA_Ypt1p_Uso1p_bug1p_Bet3p_Bet5p_Trs20p_Trs23p_Trs31p_Trs33p COPII fusion, no gene assigned.
- H2O [cytoplasm] + GTP [cytoplasm] + PAS_chr3_0649_M8_GNG_G4_mature [Golgi] => H+ [cytoplasm] + Phosphate [cytoplasm] + GDP [cytoplasm] + PAS_chr3_0649_folding [cell envelope]. PAS chr3 0649 M8 GNG G4 mature LDSV Arf1p Sec3p Sec5p Sec6p Sec8p Sec10p Sec15p Exo70p Exo84p Sec4p Chc1p Clc1p, no gene assigned.
- PAS_chr3_0649_folding [cell envelope] => THMt2_no_1_fwd_complex [cytoplasm]. THMt2_no_1_fwd_complex_formation, no gene assigned.
- PAS_chr3_0651_peptide [cytoplasm] => PAS_chr3_0651_peptide [nucleus]. Importing PAS_chr3_0651 into n, no gene assigned.
- PAS_chr3_0651_subunit [nucleus] => PAS_chr3_0651_subunit [cytoplasm]. export PAS_chr3_0651 subunit from n, no gene assigned.
- PAS_chr3_0659_peptide [cytoplasm] => PAS_chr3_0659_peptide [mitochondrion]. Importing PAS_chr3_0659 into m, no gene assigned.
- PAS_chr3_0659_subunit [mitochondrion] => PAS_chr3_0659_subunit [cytoplasm]. export PAS_chr3_0659 subunit from m, no gene assigned.
- 13 H2O [cytoplasm] + 13 ATP [cytoplasm] + PAS_chr3_0674_translocate_3 [cytoplasm] => 13 H+ [cytoplasm] + 13 Phosphate [cytoplasm] + 13 ADP [cytoplasm] + PAS_chr3_0674 [endoplasmic reticulum]. PAS_chr3_0674_Post_translation_PSTA_sec_BIP_NEFS_complex, no gene assigned.
- H2O [cytoplasm] + PAS_chr3_0674_translocate_3 [cytoplasm] => PAS_chr3_0674 [endoplasmic reticulum] + PAS_chr3_0674_sp [endoplasmic reticulum]. PAS_chr3_0674_Signal peptidase, no gene assigned.
- PAS_chr3_0674_sp [endoplasmic reticulum] => PAS_chr3_0674_sp [cytoplasm]. PAS_chr3_0674_export sp to cytosol, no gene assigned.
- 8 Ubiquitin_for_Transfer [cytoplasm] + PAS_chr3_0674_M9_misf_G5 [endoplasmic reticulum] => 8 Ubiquitin [cytoplasm] + PAS_chr3_0674_M9_misf_G6 [cytoplasm]. PAS_chr3_0674_M9_Survaliancecplx formation of misfoled protein_Yos9p_Hrd1p_Hrd3p, no gene assigned.
- PAS_chr3_0674_M9_misf_G6 [cytoplasm] => 4 N-Acetyl-D-glucosamine 1-phosphate [cytoplasm] + 14 D-Mannose [endoplasmic reticulum] + PAS_chr3_0674_misfolding [cytoplasm]. PAS chr3 0674 M9 ERAD sec Dsk2p Rad23p Png1p Uba1p complex, no gene assigned.
- PAS_chr3_0674_M8_COP_coated [endoplasmic reticulum] => PAS_chr3_0674_M8_COP_coated [cytoplasm]. PAS_chr3_0674_M8_COPII_common_ERGLA_Sec12p_Sar1p_Sec23p_Sec24p_Erv29p COPII formation, no gene assigned.
- H2O [cytoplasm] + GTP [cytoplasm] + PAS_chr3_0674_M8_COP_coated [cytoplasm] => H+ [cytoplasm] + Phosphate [cytoplasm] + GDP [cytoplasm] + PAS_chr3_0674_M8 [Golgi]. PAS_chr3_0674_M8_COPII_common_ERGLA_Ypt1p_Uso1p_bug1p_Bet3p_Bet5p_Trs20p_Trs23p_Trs31p_Trs33p COPII fusion, no gene assigned.
- PAS_chr3_0674_M8_GNG_G4_mature [Golgi] => PAS_chr3_0674_folding [mitochondrion]. PAS chr3 0674 M8 GNG G4 mature transportFromGolgiToOthercompartment, no gene assigned.
- PAS_chr3_0674_folding [mitochondrion] => L_LACDm_no_1_fwd_complex [cytoplasm]. L_LACDm_no_1_fwd_complex_formation, no gene assigned.
- PAS_chr3_0674_folding [mitochondrion] => D_LACDm_no_1_fwd_complex [cytoplasm]. D_LACDm_no_1_fwd_complex_formation, no gene assigned.
- PAS_chr3_0674_folding [mitochondrion] => D_LACDcm_no_5_fwd_complex [cytoplasm]. D_LACDcm_no_5_fwd_complex_formation, no gene assigned.
- PAS_chr3_0703_peptide [cytoplasm] => PAS_chr3_0703_peptide [mitochondrion]. Importing PAS_chr3_0703 into m, no gene assigned.
- PAS_chr3_0703_subunit [mitochondrion] => PAS_chr3_0703_subunit [cytoplasm]. export PAS_chr3_0703 subunit from m, no gene assigned.
- PAS_chr3_0707_peptide [cytoplasm] => PAS_chr3_0707_peptide [nucleus]. Importing PAS_chr3_0707 into n, no gene assigned.
- PAS_chr3_0707_subunit [nucleus] => PAS_chr3_0707_subunit [cytoplasm]. export PAS_chr3_0707 subunit from n, no gene assigned.
- 14 H2O [cytoplasm] + 14 ATP [cytoplasm] + PAS_chr3_0733_translocate_3 [cytoplasm] => 14 H+ [cytoplasm] + 14 Phosphate [cytoplasm] + 14 ADP [cytoplasm] + PAS_chr3_0733 [endoplasmic reticulum]. PAS_chr3_0733_Post_translation_PSTA_sec_BIP_NEFS_complex, no gene assigned.
- H2O [cytoplasm] + PAS_chr3_0733_translocate_3 [cytoplasm] => PAS_chr3_0733 [endoplasmic reticulum] + PAS_chr3_0733_sp [endoplasmic reticulum]. PAS_chr3_0733_Signal peptidase, no gene assigned.
- PAS_chr3_0733_sp [endoplasmic reticulum] => PAS_chr3_0733_sp [cytoplasm]. PAS_chr3_0733_export sp to cytosol, no gene assigned.
- 8 Ubiquitin_for_Transfer [cytoplasm] + PAS_chr3_0733_OG_M1_M9_misf_G5 [endoplasmic reticulum] => 8 Ubiquitin [cytoplasm] + PAS_chr3_0733_OG_M1_M9_misf_G6 [cytoplasm]. PAS chr3 0733 OG M1 M9 ERADM sec Sbh1p Sss1p Ssh1p Cdc48p Ubx2p Ufd1p Npl4p complex, no gene assigned.
- PAS_chr3_0733_OG_M1_M9_misf_G6 [cytoplasm] => 4 N-Acetyl-D-glucosamine 1-phosphate [cytoplasm] + 15 D-Mannose [endoplasmic reticulum] + PAS_chr3_0733_misfolding [cytoplasm]. PAS chr3 0733 OG M1 M9 ERAD sec Dsk2p Rad23p Png1p Uba1p complex, no gene assigned.
- PAS_chr3_0733_OG_M1_M8_COP_coated [endoplasmic reticulum] => PAS_chr3_0733_OG_M1_M8_COP_coated [cytoplasm]. PAS_chr3_0733_OG_M1_M8_COPII_common_ERGLA_Sec12p_Sar1p_Sec23p_Sec24p_Erv29p COPII formation, no gene assigned.
- H2O [cytoplasm] + GTP [cytoplasm] + PAS_chr3_0733_OG_M1_M8_COP_coated [cytoplasm] => H+ [cytoplasm] + Phosphate [cytoplasm] + GDP [cytoplasm] + PAS_chr3_0733_OG_M1_M8 [Golgi]. PAS_chr3_0733_OG_M1_M8_COPII_common_ERGLA_Ypt1p_Uso1p_bug1p_Bet3p_Bet5p_Trs20p_Trs23p_Trs31p_Trs33p COPII fusion, no gene assigned.
- 2 H2O [cytoplasm] + 2 GTP [cytoplasm] + PAS_chr3_0733_OG_M1_M8_GNG_G4_GOG_G1_mature [Golgi] => 2 H+ [cytoplasm] + 2 Phosphate [cytoplasm] + 2 GDP [cytoplasm] + PAS_chr3_0733_OG_M1_M8_GNG_G4_GOG_G1_mature_COPI_G1 [cytoplasm]. PAS chr3 0733 OG M1 M8 GNG G4 GOG G1 mature GLER COPI formation Arf1p Gea2p Rer1p Erd2p Cop1p Sec26p Sec27p Sec21p Ret2p Sec28p Ret3p, no gene assigned.
- PAS_chr3_0733_OG_M1_M8_GNG_G4_GOG_G1_mature_COPI_G1 [cytoplasm] => PAS_chr3_0733_mature [endoplasmic reticulum]. PAS chr3 0733 OG M1 M8 GNG G4 GOG G1 mature GLER COPI uncoating and fission Rer1p Ret2p Cop1p Sec27p Sec21p Bet1p, no gene assigned.
- PAS_chr3_0733_mature [endoplasmic reticulum] => PAS_chr3_0733_folding [endoplasmic reticulum membrane]. PAS_chr3_0733_OG_M1_M8_GNG_G4_GOG_G1_mature_GLER3_final demand, no gene assigned.
- PAS_FragB_0040_folding [endoplasmic reticulum] + PAS_chr3_0733_folding [endoplasmic reticulum membrane] => SERPT_no_1_fwd_complex [cytoplasm]. SERPT_no_1_fwd_complex_formation, no gene assigned.
- 11 H2O [cytoplasm] + 11 ATP [cytoplasm] + PAS_chr3_0735_translocate_3 [cytoplasm] => 11 H+ [cytoplasm] + 11 Phosphate [cytoplasm] + 11 ADP [cytoplasm] + PAS_chr3_0735 [endoplasmic reticulum]. PAS_chr3_0735_Post_translation_PSTA_sec_BIP_NEFS_complex, no gene assigned.
- H2O [cytoplasm] + PAS_chr3_0735_translocate_3 [cytoplasm] => PAS_chr3_0735 [endoplasmic reticulum] + PAS_chr3_0735_sp [endoplasmic reticulum]. PAS_chr3_0735_Signal peptidase, no gene assigned.
- PAS_chr3_0735_sp [endoplasmic reticulum] => PAS_chr3_0735_sp [cytoplasm]. PAS_chr3_0735_export sp to cytosol, no gene assigned.
- 8 Ubiquitin_for_Transfer [cytoplasm] + PAS_chr3_0735_misf_G5 [endoplasmic reticulum] => 8 Ubiquitin [cytoplasm] + PAS_chr3_0735_misf_G6 [cytoplasm]. PAS_chr3_0735_ERADM_sec_Sbh1p_Sss1p_Ssh1p_Cdc48p_Ubx2p_Ufd1p_Npl4p_complex, no gene assigned.
- PAS_chr3_0735_COP_coated [endoplasmic reticulum] => PAS_chr3_0735_COP_coated [cytoplasm]. PAS_chr3_0735_COPII_common_ERGLA_Sec12p_Sar1p_Sec23p_Sec24p_Erv29p COPII formation, no gene assigned.
- H2O [cytoplasm] + GTP [cytoplasm] + PAS_chr3_0735_COP_coated [cytoplasm] => H+ [cytoplasm] + Phosphate [cytoplasm] + GDP [cytoplasm] + PAS_chr3_0735 [Golgi]. PAS_chr3_0735_COPII_common_ERGLA_Ypt1p_Uso1p_bug1p_Bet3p_Bet5p_Trs20p_Trs23p_Trs31p_Trs33p COPII fusion, no gene assigned.
- 2 H2O [cytoplasm] + 2 GTP [cytoplasm] + PAS_chr3_0735_mature [Golgi] => 2 H+ [cytoplasm] + 2 Phosphate [cytoplasm] + 2 GDP [cytoplasm] + PAS_chr3_0735_mature_COPI_G1 [cytoplasm]. PAS chr3 0735 mature GLER COPI formation Arf1p Gea2p Rer1p Erd2p Cop1p Sec26p Sec27p Sec21p Ret2p Sec28p Ret3p, no gene assigned.
- PAS_chr3_0735_mature_COPI_G1 [cytoplasm] => PAS_chr3_0735_mature [endoplasmic reticulum]. PAS chr3 0735 mature GLER COPI uncoating and fission Rer1p Ret2p Cop1p Sec27p Sec21p Bet1p, no gene assigned.
- PAS_chr3_0735_mature [endoplasmic reticulum] => PAS_chr3_0735_folding [endoplasmic reticulum membrane]. PAS_chr3_0735_mature_GLER3_final demand, no gene assigned.
- PAS_chr3_0735_folding [endoplasmic reticulum membrane] => mip2cs424_pp_no_1_fwd_complex [cytoplasm]. mip2cs424_pp_no_1_fwd_complex_formation, no gene assigned.
- PAS_chr3_0735_folding [endoplasmic reticulum membrane] => mip2cs426_pp_no_1_fwd_complex [cytoplasm]. mip2cs426_pp_no_1_fwd_complex_formation, no gene assigned.
- PAS_chr3_0735_folding [endoplasmic reticulum membrane] => MIP2CS124_PP_no_1_fwd_complex [cytoplasm]. MIP2CS124_PP_no_1_fwd_complex_formation, no gene assigned.
- PAS_chr3_0735_folding [endoplasmic reticulum membrane] => MIP2CS126_PP_no_1_fwd_complex [cytoplasm]. MIP2CS126_PP_no_1_fwd_complex_formation, no gene assigned.
- PAS_chr3_0735_folding [endoplasmic reticulum membrane] => MIP2CS224_PP_no_1_fwd_complex [cytoplasm]. MIP2CS224_PP_no_1_fwd_complex_formation, no gene assigned.
- PAS_chr3_0735_folding [endoplasmic reticulum membrane] => MIP2CS226_PP_no_1_fwd_complex [cytoplasm]. MIP2CS226_PP_no_1_fwd_complex_formation, no gene assigned.
- PAS_chr3_0735_folding [endoplasmic reticulum membrane] => MIP2CS324_PP_no_1_fwd_complex [cytoplasm]. MIP2CS324_PP_no_1_fwd_complex_formation, no gene assigned.
- PAS_chr3_0735_folding [endoplasmic reticulum membrane] => MIP2CS326_PP_no_1_fwd_complex [cytoplasm]. MIP2CS326_PP_no_1_fwd_complex_formation, no gene assigned.
- H2O [cytoplasm] + PAS_chr3_0741_translocate_3 [cytoplasm] => PAS_chr3_0741 [endoplasmic reticulum] + PAS_chr3_0741_sp [endoplasmic reticulum]. PAS_chr3_0741 Signal peptidase, no gene assigned.
- PAS_chr3_0741_sp [endoplasmic reticulum] => PAS_chr3_0741_sp [cytoplasm]. PAS_chr3_0741_export sp to cytosol, no gene assigned.
- 8 Ubiquitin_for_Transfer [cytoplasm] + PAS_chr3_0741_M9_misf_G5 [endoplasmic reticulum] => 8 Ubiquitin [cytoplasm] + PAS_chr3_0741_M9_misf_G6 [cytoplasm]. PAS chr3 0741 M9 ERADM sec Sbh1p Sss1p Ssh1p Cdc48p Ubx2p Ufd1p Npl4p complex, no gene assigned.
- PAS_chr3_0741_M9_misf_G6 [cytoplasm] => 6 N-Acetyl-D-glucosamine 1-phosphate [cytoplasm] + 21 D-Mannose [endoplasmic reticulum] + PAS_chr3_0741_misfolding [cytoplasm]. PAS chr3 0741 M9 ERAD sec Dsk2p Rad23p Png1p Uba1p complex, no gene assigned.
- PAS_chr3_0741_M8_COP_coated [endoplasmic reticulum] => PAS_chr3_0741_M8_COP_coated [cytoplasm]. PAS_chr3_0741_M8_COPII_common_ERGLA_Sec12p_Sar1p_Sec23p_Sec24p_Erv29p COPII formation, no gene assigned.
- H2O [cytoplasm] + GTP [cytoplasm] + PAS_chr3_0741_M8_COP_coated [cytoplasm] => H+ [cytoplasm] + Phosphate [cytoplasm] + GDP [cytoplasm] + PAS_chr3_0741_M8 [Golgi]. PAS_chr3_0741_M8_COPII_common_ERGLA_Ypt1p_Uso1p_bug1p_Bet3p_Bet5p_Trs20p_Trs23p_Trs31p_Trs33p COPII fusion, no gene assigned.
- 2 H2O [cytoplasm] + 2 GTP [cytoplasm] + PAS_chr3_0741_M8_GNG_G4_mature [Golgi] => 2 H+ [cytoplasm] + 2 Phosphate [cytoplasm] + 2 GDP [cytoplasm] + PAS_chr3_0741_M8_GNG_G4_mature_COPI_G1 [cytoplasm]. PAS chr3 0741 M8 GNG G4 mature GLER COPI formation Arf1p Gea2p Rer1p Erd2p Cop1p Sec26p Sec27p Sec21p Ret2p Sec28p Ret3p, no gene assigned.
- PAS_chr3_0741_M8_GNG_G4_mature_COPI_G1 [cytoplasm] => PAS_chr3_0741_mature [endoplasmic reticulum]. PAS chr3 0741 M8 GNG G4 mature GLER COPI uncoating and fission Rer1p Ret2p Cop1p Sec27p Sec21p Bet1p, no gene assigned.
- PAS_chr3_0741_mature [endoplasmic reticulum] => PAS_chr3_0741_folding [endoplasmic reticulum membrane]. PAS_chr3_0741_M8_GNG_G4_mature_GLER3_final demand, no gene assigned.
- 2 H2O [cytoplasm] + 2 ATP [cytoplasm] + PAS_chr3_0745_translocate_3 [cytoplasm] => 2 H+ [cytoplasm] + 2 Phosphate [cytoplasm] + 2 ADP [cytoplasm] + PAS_chr3_0745 [endoplasmic reticulum]. PAS_chr3_0745_Post_translation_PSTA_sec_BIP_NEFS_complex, no gene assigned.
- H2O [cytoplasm] + PAS_chr3_0745_translocate_3 [cytoplasm] => PAS_chr3_0745 [endoplasmic reticulum] + PAS_chr3_0745_sp [endoplasmic reticulum]. PAS_chr3_0745_Signal peptidase, no gene assigned.
- PAS_chr3_0745_sp [endoplasmic reticulum] => PAS_chr3_0745_sp [cytoplasm]. PAS_chr3_0745_export sp to cytosol, no gene assigned.
- 8 Ubiquitin_for_Transfer [cytoplasm] + PAS_chr3_0745_DSB_misf_G5 [endoplasmic reticulum] => 8 Ubiquitin [cytoplasm] + PAS_chr3_0745_DSB_misf_G6 [cytoplasm]. PAS_chr3_0745_DSB_Survaliancecplx formation of misfoled protein_Yos9p_Hrd1p_Hrd3p, no gene assigned.
- PAS_chr3_0745_DSB_COP_coated [endoplasmic reticulum] => PAS_chr3_0745_DSB_COP_coated [cytoplasm]. PAS_chr3_0745_DSB_COPII_common_ERGLA_Sec12p_Sar1p_Sec23p_Sec24p_Erv29p COPII formation, no gene assigned.
- H2O [cytoplasm] + GTP [cytoplasm] + PAS_chr3_0745_DSB_COP_coated [cytoplasm] => H+ [cytoplasm] + Phosphate [cytoplasm] + GDP [cytoplasm] + PAS_chr3_0745_DSB [Golgi]. PAS_chr3_0745_DSB_COPII_common_ERGLA_Ypt1p_Uso1p_Bet3p_Bet5p_Trs20p_Trs23p_Trs31p_Trs33p COPII fusion, no gene assigned.
- PAS_chr3_0745_DSB_mature [Golgi] => PAS_chr3_0745_folding [mitochondrion]. PAS chr3 0745 DSB mature transportFromGolgiToOthercompartment, no gene assigned.
- 8 H2O [cytoplasm] + 8 ATP [cytoplasm] + PAS_chr3_0756_translocate_3 [cytoplasm] => 8 H+ [cytoplasm] + 8 Phosphate [cytoplasm] + 8 ADP [cytoplasm] + PAS_chr3_0756 [endoplasmic reticulum]. PAS_chr3_0756_Post_translation_PSTA_sec_BIP_NEFS_complex, no gene assigned.
- H2O [cytoplasm] + PAS_chr3_0756_translocate_3 [cytoplasm] => PAS_chr3_0756 [endoplasmic reticulum] + PAS_chr3_0756_sp [endoplasmic reticulum]. PAS_chr3_0756_Signal peptidase, no gene assigned.
- PAS_chr3_0756_sp [endoplasmic reticulum] => PAS_chr3_0756_sp [cytoplasm]. PAS_chr3_0756_export sp to cytosol, no gene assigned.
- 8 Ubiquitin_for_Transfer [cytoplasm] + PAS_chr3_0756_M9_misf_G5 [endoplasmic reticulum] => 8 Ubiquitin [cytoplasm] + PAS_chr3_0756_M9_misf_G6 [cytoplasm]. PAS_chr3_0756_M9_Survaliancecplx formation of misfoled protein_Yos9p_Hrd1p_Hrd3p, no gene assigned.
- PAS_chr3_0756_M9_misf_G6 [cytoplasm] => 2 N-Acetyl-D-glucosamine 1-phosphate [cytoplasm] + 7 D-Mannose [endoplasmic reticulum] + PAS_chr3_0756_misfolding [cytoplasm]. PAS chr3 0756 M9 ERAD sec Dsk2p Rad23p Png1p Uba1p complex, no gene assigned.
- PAS_chr3_0756_M8_COP_coated [endoplasmic reticulum] => PAS_chr3_0756_M8_COP_coated [cytoplasm]. PAS_chr3_0756_M8_COPII_common_ERGLA_Sec12p_Sar1p_Sec23p_Sec24p_Erv29p COPII formation, no gene assigned.
- H2O [cytoplasm] + GTP [cytoplasm] + PAS_chr3_0756_M8_COP_coated [cytoplasm] => H+ [cytoplasm] + Phosphate [cytoplasm] + GDP [cytoplasm] + PAS_chr3_0756_M8 [Golgi]. PAS_chr3_0756_M8_COPII_common_ERGLA_Ypt1p_Uso1p_bug1p_Bet3p_Bet5p_Trs20p_Trs23p_Trs31p_Trs33p COPII fusion, no gene assigned.
- PAS_chr3_0756_M8_GNG_G4_mature [Golgi] => PAS_chr3_0756_folding [mitochondrion]. PAS chr3 0756 M8 GNG G4 mature transportFromGolgiToOthercompartment, no gene assigned.
- PAS_chr3_0756_folding [mitochondrion] => THMPPt2m_no_1_fwd_complex [cytoplasm]. THMPPt2m_no_1_fwd_complex_formation, no gene assigned.
- PAS_chr3_0756_folding [mitochondrion] => 2HETHPPtm_no_1_fwd_complex [cytoplasm]. 2HETHPPtm_no_1_fwd_complex_formation, no gene assigned.
- PAS_chr3_0756_folding [mitochondrion] => 2HETHPPtm_no_1_rvs_complex [cytoplasm]. 2HETHPPtm_no_1_rvs_complex_formation, no gene assigned.
- 7 H2O [cytoplasm] + 7 ATP [cytoplasm] + PAS_chr3_0763_translocate_3 [cytoplasm] => 7 H+ [cytoplasm] + 7 Phosphate [cytoplasm] + 7 ADP [cytoplasm] + PAS_chr3_0763 [endoplasmic reticulum]. PAS_chr3_0763_Post_translation_PSTA_sec_BIP_NEFS_complex, no gene assigned.
- H2O [cytoplasm] + PAS_chr3_0763_translocate_3 [cytoplasm] => PAS_chr3_0763 [endoplasmic reticulum] + PAS_chr3_0763_sp [endoplasmic reticulum]. PAS_chr3_0763_Signal peptidase, no gene assigned.
- PAS_chr3_0763_sp [endoplasmic reticulum] => PAS_chr3_0763_sp [cytoplasm]. PAS_chr3_0763_export sp to cytosol, no gene assigned.
- 8 Ubiquitin_for_Transfer [cytoplasm] + PAS_chr3_0763_misf_G5 [endoplasmic reticulum] => 8 Ubiquitin [cytoplasm] + PAS_chr3_0763_misf_G6 [cytoplasm]. PAS_chr3_0763_Survaliancecplx formation of misfoled protein_Yos9p_Hrd1p_Hrd3p, no gene assigned.
- PAS_chr3_0763_COP_coated [endoplasmic reticulum] => PAS_chr3_0763_COP_coated [cytoplasm]. PAS_chr3_0763_COPII_common_ERGLA_Sec12p_Sar1p_Sec23p_Sec24p_Erv29p COPII formation, no gene assigned.
- H2O [cytoplasm] + GTP [cytoplasm] + PAS_chr3_0763_COP_coated [cytoplasm] => H+ [cytoplasm] + Phosphate [cytoplasm] + GDP [cytoplasm] + PAS_chr3_0763 [Golgi]. PAS_chr3_0763_COPII_common_ERGLA_Ypt1p_Uso1p_bug1p_Bet3p_Bet5p_Trs20p_Trs23p_Trs31p_Trs33p COPII fusion, no gene assigned.
- H2O [cytoplasm] + GTP [cytoplasm] + PAS_chr3_0763_mature [Golgi] => H+ [cytoplasm] + Phosphate [cytoplasm] + GDP [cytoplasm] + PAS_chr3_0763_folding [cell envelope]. PAS chr3 0763 mature LDSV Arf1p Sec3p Sec5p Sec6p Sec8p Sec10p Sec15p Exo70p Exo84p Sec4p Chc1p Clc1p, no gene assigned.
- PAS_chr3_0763_folding [cell envelope] => H2Ot_no_1_fwd_complex [cytoplasm]. H2Ot_no_1_fwd_complex_formation, no gene assigned.
- PAS_chr3_0763_folding [cell envelope] => H2Ot_no_1_rvs_complex [cytoplasm]. H2Ot_no_1_rvs_complex_formation, no gene assigned.
- PAS_chr3_0765_peptide [cytoplasm] => PAS_chr3_0765_peptide [nucleus]. Importing PAS_chr3_0765 into n, no gene assigned.
- PAS_chr3_0765_subunit [nucleus] => PAS_chr3_0765_subunit [cytoplasm]. export PAS_chr3_0765 subunit from n, no gene assigned.
- 8 H2O [cytoplasm] + 8 ATP [cytoplasm] + PAS_chr3_0769_translocate_3 [cytoplasm] => 8 H+ [cytoplasm] + 8 Phosphate [cytoplasm] + 8 ADP [cytoplasm] + PAS_chr3_0769 [endoplasmic reticulum]. PAS_chr3_0769_Post_translation_PSTA_sec_BIP_NEFS_complex, no gene assigned.
- H2O [cytoplasm] + PAS_chr3_0769_translocate_3 [cytoplasm] => PAS_chr3_0769 [endoplasmic reticulum] + PAS_chr3_0769_sp [endoplasmic reticulum]. PAS_chr3_0769_Signal peptidase, no gene assigned.
- PAS_chr3_0769_sp [endoplasmic reticulum] => PAS_chr3_0769_sp [cytoplasm]. PAS_chr3_0769_export sp to cytosol, no gene assigned.
- 8 Ubiquitin_for_Transfer [cytoplasm] + PAS_chr3_0769_OG_M1_M9_misf_G5 [endoplasmic reticulum] => 8 Ubiquitin [cytoplasm] + PAS_chr3_0769_OG_M1_M9_misf_G6 [cytoplasm]. PAS_chr3_0769_OG_M1_M9_Survaliancecplx formation of misfoled protein_Yos9p_Hrd1p_Hrd3p, no gene assigned.
- PAS_chr3_0769_OG_M1_M9_misf_G6 [cytoplasm] => 2 N-Acetyl-D-glucosamine 1-phosphate [cytoplasm] + 10 D-Mannose [endoplasmic reticulum] + PAS_chr3_0769_misfolding [cytoplasm]. PAS chr3 0769 OG M1 M9 ERAD sec Dsk2p Rad23p Png1p Uba1p complex, no gene assigned.
- PAS_chr3_0769_OG_M1_M8_COP_coated [endoplasmic reticulum] => PAS_chr3_0769_OG_M1_M8_COP_coated [cytoplasm]. PAS_chr3_0769_OG_M1_M8_COPII_common_ERGLA_Sec12p_Sar1p_Sec23p_Sec24p_Erv29p COPII formation, no gene assigned.
- H2O [cytoplasm] + GTP [cytoplasm] + PAS_chr3_0769_OG_M1_M8_COP_coated [cytoplasm] => H+ [cytoplasm] + Phosphate [cytoplasm] + GDP [cytoplasm] + PAS_chr3_0769_OG_M1_M8 [Golgi]. PAS_chr3_0769_OG_M1_M8_COPII_common_ERGLA_Ypt1p_Uso1p_Bet3p_Bet5p_Trs20p_Trs23p_Trs31p_Trs33p COPII fusion, no gene assigned.
- PAS_chr3_0769_OG_M1_M8_GNG_G4_GOG_G1_mature [Golgi] => PAS_chr3_0769_folding [mitochondrion]. PAS chr3 0769 OG M1 M8 GNG G4 GOG G1 mature transportFromGolgiToOthercompartment, no gene assigned.
- PAS_chr3_0769_folding [mitochondrion] => CITtam_no_3_fwd_complex [cytoplasm]. CITtam_no_3_fwd_complex_formation, no gene assigned.
- PAS_chr3_0769_folding [mitochondrion] => CITtam_no_3_rvs_complex [cytoplasm]. CITtam_no_3_rvs_complex_formation, no gene assigned.
- PAS_chr3_0769_folding [mitochondrion] => CITtcm_no_2_fwd_complex [cytoplasm]. CITtcm_no_2_fwd_complex_formation, no gene assigned.
- PAS_chr3_0769_folding [mitochondrion] => CITtcm_no_2_rvs_complex [cytoplasm]. CITtcm_no_2_rvs_complex_formation, no gene assigned.
- PAS_chr3_0799_peptide [cytoplasm] => PAS_chr3_0799_peptide [mitochondrion]. Importing PAS_chr3_0799 into m, no gene assigned.
- PAS_chr3_0799_subunit [mitochondrion] => PAS_chr3_0799_subunit [cytoplasm]. export PAS_chr3_0799 subunit from m, no gene assigned.
- PAS_chr3_0808_peptide [cytoplasm] => PAS_chr3_0808_peptide [mitochondrion]. Importing PAS_chr3_0808 into m, no gene assigned.
- PAS_chr3_0808_subunit [mitochondrion] => PAS_chr3_0808_subunit [cytoplasm]. export PAS_chr3_0808 subunit from m, no gene assigned.
- PAS_chr3_0819_peptide [cytoplasm] => PAS_chr3_0819_peptide [mitochondrion]. Importing PAS_chr3_0819 into m, no gene assigned.
- PAS_chr3_0819_subunit [mitochondrion] => PAS_chr3_0819_subunit [cytoplasm]. export PAS_chr3_0819 subunit from m, no gene assigned.
- 7 H2O [cytoplasm] + 7 ATP [cytoplasm] + PAS_chr3_0821_translocate_3 [cytoplasm] => 7 H+ [cytoplasm] + 7 Phosphate [cytoplasm] + 7 ADP [cytoplasm] + PAS_chr3_0821 [endoplasmic reticulum]. PAS_chr3_0821_Post_translation_PSTA_sec_BIP_NEFS_complex, no gene assigned.
- H2O [cytoplasm] + PAS_chr3_0821_translocate_3 [cytoplasm] => PAS_chr3_0821 [endoplasmic reticulum] + PAS_chr3_0821_sp [endoplasmic reticulum]. PAS_chr3_0821_Signal peptidase, no gene assigned.
- PAS_chr3_0821_sp [endoplasmic reticulum] => PAS_chr3_0821_sp [cytoplasm]. PAS_chr3_0821_export sp to cytosol, no gene assigned.
- 8 Ubiquitin_for_Transfer [cytoplasm] + PAS_chr3_0821_misf_G5 [endoplasmic reticulum] => 8 Ubiquitin [cytoplasm] + PAS_chr3_0821_misf_G6 [cytoplasm]. PAS_chr3_0821_ERADM_sec_Sbh1p_Sss1p_Ssh1p_Cdc48p_Ubx2p_Ufd1p_Npl4p_complex, no gene assigned.
- PAS_chr3_0821_COP_coated [endoplasmic reticulum] => PAS_chr3_0821_COP_coated [cytoplasm]. PAS_chr3_0821_COPII_common_ERGLA_Sec12p_Sar1p_Sec23p_Sec24p_Erv29p COPII formation, no gene assigned.
- H2O [cytoplasm] + GTP [cytoplasm] + PAS_chr3_0821_COP_coated [cytoplasm] => H+ [cytoplasm] + Phosphate [cytoplasm] + GDP [cytoplasm] + PAS_chr3_0821 [Golgi]. PAS_chr3_0821_COPII_common_ERGLA_Ypt1p_Uso1p_bug1p_Bet3p_Bet5p_Trs20p_Trs23p_Trs31p_Trs33p COPII fusion, no gene assigned.
- 2 H2O [cytoplasm] + 2 GTP [cytoplasm] + PAS_chr3_0821_mature [Golgi] => 2 H+ [cytoplasm] + 2 Phosphate [cytoplasm] + 2 GDP [cytoplasm] + PAS_chr3_0821_mature_COPI_G1 [cytoplasm]. PAS chr3 0821 mature GLER COPI formation Arf1p Gea2p Rer1p Erd2p Cop1p Sec26p Sec27p Sec21p Ret2p Sec28p Ret3p, no gene assigned.
- PAS_chr3_0821_mature_COPI_G1 [cytoplasm] => PAS_chr3_0821_mature [endoplasmic reticulum]. PAS chr3 0821 mature GLER COPI uncoating and fission Rer1p Ret2p Cop1p Sec27p Sec21p Bet1p, no gene assigned.
- PAS_chr3_0821_mature [endoplasmic reticulum] => PAS_chr3_0821_folding [endoplasmic reticulum membrane]. PAS_chr3_0821_mature_GLER3_final demand, no gene assigned.
- PAS_chr3_0821_folding [endoplasmic reticulum membrane] => LCYSTintv_no_1_fwd_complex [cytoplasm]. LCYSTintv_no_1_fwd_complex_formation, no gene assigned.
- 22 H2O [cytoplasm] + 22 ATP [cytoplasm] + PAS_chr3_0822_translocate_3 [cytoplasm] => 22 H+ [cytoplasm] + 22 Phosphate [cytoplasm] + 22 ADP [cytoplasm] + PAS_chr3_0822 [endoplasmic reticulum]. PAS_chr3_0822_Post_translation_PSTA_sec_BIP_NEFS_complex, no gene assigned.
- H2O [cytoplasm] + PAS_chr3_0822_translocate_3 [cytoplasm] => PAS_chr3_0822 [endoplasmic reticulum] + PAS_chr3_0822_sp [endoplasmic reticulum]. PAS_chr3_0822_Signal peptidase, no gene assigned.
- PAS_chr3_0822_sp [endoplasmic reticulum] => PAS_chr3_0822_sp [cytoplasm]. PAS_chr3_0822_export sp to cytosol, no gene assigned.
- 8 Ubiquitin_for_Transfer [cytoplasm] + PAS_chr3_0822_M9_misf_G5 [endoplasmic reticulum] => 8 Ubiquitin [cytoplasm] + PAS_chr3_0822_M9_misf_G6 [cytoplasm]. PAS_chr3_0822_M9_Survaliancecplx formation of misfoled protein_Yos9p_Hrd1p_Hrd3p, no gene assigned.
- PAS_chr3_0822_M9_misf_G6 [cytoplasm] => 6 N-Acetyl-D-glucosamine 1-phosphate [cytoplasm] + 21 D-Mannose [endoplasmic reticulum] + PAS_chr3_0822_misfolding [cytoplasm]. PAS chr3 0822 M9 ERAD sec Dsk2p Rad23p Png1p Uba1p complex, no gene assigned.
- PAS_chr3_0822_M8_COP_coated [endoplasmic reticulum] => PAS_chr3_0822_M8_COP_coated [cytoplasm]. PAS_chr3_0822_M8_COPII_common_ERGLA_Sec12p_Sar1p_Sec23p_Sec24p_Erv29p COPII formation, no gene assigned.
- H2O [cytoplasm] + GTP [cytoplasm] + PAS_chr3_0822_M8_COP_coated [cytoplasm] => H+ [cytoplasm] + Phosphate [cytoplasm] + GDP [cytoplasm] + PAS_chr3_0822_M8 [Golgi]. PAS_chr3_0822_M8_COPII_common_ERGLA_Ypt1p_Uso1p_bug1p_Bet3p_Bet5p_Trs20p_Trs23p_Trs31p_Trs33p COPII fusion, no gene assigned.